One subsystem of B_uniformis (behzadk/ParaGEM), a genome-scale metabolic model of an organism or community that the file does not name: 15 reactions and 5 genes.
The model file names no subsystems; reactions are grouped by the subsystem or pathway that their identifiers have in BiGG, VMH, KEGG or MetaCyc, so a group may be only a fragment of its pathway.

- 3-Methylbutanoic acid [extracellular space] <=> 3-Methylbutanoic acid [periplasm]. 3-methylbutanoic acid transport via diffusion (extracellular to periplasm), encoded by EDO54168_1.
- 4-Hydroxybenzoate [extracellular space] <=> 4-Hydroxybenzoate [periplasm]. 4-Hydroxybenzoate transport (extracellular), encoded by EDO54168_1.
- N-Acetylneuraminate [extracellular space] <=> N-Acetylneuraminate [periplasm]. N-acetylneuraminate transport via diffusion (extracellular to periplasm), no gene assigned.
- Deoxyadenosine [extracellular space] <=> Deoxyadenosine [periplasm]. Deoxyadenosine transport via diffusion (extracellular to periplasm), no gene assigned.
- Deoxycytidine [extracellular space] <=> Deoxycytidine [periplasm]. Deoxycytidine transport via diffusion (extracellular to periplasm), no gene assigned.
- Deoxyuridine [extracellular space] <=> Deoxyuridine [periplasm]. Deoxyuridine transport via diffusion (extracellular to periplasm), no gene assigned.
- Fe-enterobactin [extracellular space] + H+ [periplasm] => H+ [cytosol] + Fe-enterobactin [periplasm]. Fe-enterobactin transport via ton system (extracellular), no gene assigned.
- 4-Hydroxyphenylacetate [extracellular space] <=> 4-Hydroxyphenylacetate [periplasm]. 4-hydroxyphenylacetate transport via diffusion (extracellular to periplasm), encoded by EDO53067_1.
- Inosine [extracellular space] <=> Inosine [periplasm]. Inosine transport via diffusion (extracellular to periplasm), no gene assigned.
- H+ [periplasm] + Salmochelin-S4-Fe-III [extracellular space] => H+ [cytosol] + Salmochelin-S4-Fe-III [periplasm]. Salmochelin S4 Fe III transport via ton system extracellular, no gene assigned.
- Toluene [extracellular space] <=> Toluene [periplasm]. Toluene  outer membrane porin transport, encoded by EDO54168_1.
- Novobiocin [extracellular space] <=> Novobiocin [periplasm]. Novobiocin transport via diffusion (extracellular to periplasm), spontaneous (no gene).
- H+ [periplasm] + Novobiocin [periplasm] => H+ [cytosol] + Novobiocin [extracellular space]. Novobiocin transport via TolC system, encoded by EDO52392_1 and EDO54874_1 and EDO54875_1.
- Rifampin [extracellular space] <=> Rifampin [periplasm]. Rifampin transport via diffusion (extracellular to periplasm), spontaneous (no gene).
- H+ [periplasm] + Rifampin [periplasm] => H+ [cytosol] + Rifampin [extracellular space]. Rifampin transport via TolC system, encoded by EDO52392_1 and EDO54874_1 and EDO54875_1.

Subsystem: Transport, Outer Membrane